Path2Models BMID000000140784: Fatty acid degradation
Organism: Bacillus clausii (strain KSM-K16)
26 reactions and 36 genes.
The model assigns no subsystems; reactions are grouped by the KEGG pathway of their KEGG reaction, so a group may be only a fragment of its pathway. Arrows are two-way because the pipeline did not curate directions.

1. Butanoyl-CoA:oxygen 2-oxidoreductase, EC 1.3.3.6, 1.3.8.1, 1.3.8.7, 1.3.99.-, 1.3.99.2, 1.3.99.3
   H(+) + crotonoyl-CoA(4-) + FADH2 ⇌ H(+) + butanoyl-CoA + FAD  (intracellular)
   Genes: ABC1506

2. butanoyl-CoA:acetyl-CoA C-butanoyltransferase, EC 2.3.1.155, 2.3.1.16, 2.3.1.9
   CoA + 3-oxohexanoyl-CoA ⇌ acetyl-CoA(4-) + butanoyl-CoA  (intracellular)
   Genes: ABC0345 or ABC3617 or ABC3891 or ABC2989

3. Hexanoyl-CoA:acetyl-CoA C-acyltransferase, EC 2.3.1.155, 2.3.1.16, 2.3.1.9
   CoA + 3-oxooctanoyl-CoA ⇌ acetyl-CoA(4-) + hexanoyl-CoA  (intracellular)
   Genes: ABC2989

4. Octanoyl-CoA:acetyl-CoA C-acyltransferase, EC 2.3.1.155, 2.3.1.16, 2.3.1.9
   CoA + 3-oxodecanoyl-CoA ⇌ acetyl-CoA(4-) + octanoyl-CoA(4-)  (intracellular)
   Genes: ABC2989

5. Decanoyl-CoA:acetyl-CoA C-acyltransferase, EC 2.3.1.155, 2.3.1.16, 2.3.1.9
   CoA + 3-oxolauroyl-CoA ⇌ acetyl-CoA(4-) + decanoyl-CoA  (intracellular)
   Genes: ABC2989

6. Lauroyl-CoA:acetyl-CoA C-acyltransferase, EC 2.3.1.155, 2.3.1.16, 2.3.1.9
   CoA + 3-oxotetradecanoyl-CoA ⇌ acetyl-CoA(4-) + lauroyl-CoA(4-)  (intracellular)
   Genes: ABC2989

7. myristoyl-CoA:acetylCoA C-myristoyltransferase, EC 2.3.1.155, 2.3.1.16, 2.3.1.9
   CoA + 3-oxopalmitoyl-CoA(4-) ⇌ acetyl-CoA(4-) + myristoyl-CoA(4-)  (intracellular)
   Genes: ABC2989

8. Acetyl-CoA:acetyl-CoA C-acetyltransferase, EC 2.3.1.16, 2.3.1.9
   CoA + acetoacetyl-CoA(4-) ⇌ 2 acetyl-CoA(4-)  (intracellular)
   Genes: ABC0345 or ABC3617 or ABC3891

9. Hexanoyl-CoA:(acceptor) 2,3-oxidoreductase, EC 1.3.3.6, 1.3.8.1, 1.3.8.7, 1.3.8.8, 1.3.99.-, 1.3.99.13, 1.3.99.2, 1.3.99.3
   H(+) + FADH2 + trans-hex-2-enoyl-CoA ⇌ H(+) + hexanoyl-CoA + FAD  (intracellular)
   Genes: ABC1506

10. (S)-3-Hydroxybutanoyl-CoA hydro-lyase, EC 4.2.1.-, 4.2.1.116, 4.2.1.17, 4.2.1.55
   H2O + crotonoyl-CoA(4-) ⇌ (S)-3-hydroxybutanoyl-CoA(4-)  (intracellular)
   Genes: ABC2671 or MetaCyc_GHMP_3072_MONOMER

11. (S)-3-Hydroxybutanoyl-CoA:NAD+ oxidoreductase, EC 1.1.1.157, 1.1.1.211, 1.1.1.35
   H(+) + NADH(2-) + acetoacetyl-CoA(4-) ⇌ (S)-3-hydroxybutanoyl-CoA(4-) + NAD(+)  (intracellular)
   Genes: ABC2990 or ABC3890

12. (S)-hydroxyhexanoyl-CoA:NAD+ oxidoreductase, EC 1.1.1.211, 1.1.1.35
   H(+) + NADH(2-) + 3-oxohexanoyl-CoA ⇌ (S)-3-hydroxyhexanoyl-CoA + NAD(+)  (intracellular)
   Genes: ABC2990

13. (S)-Hydroxyhexanoyl-CoA hydro-lyase, EC 4.2.1.-, 4.2.1.17, 4.2.1.74
   H2O + trans-hex-2-enoyl-CoA ⇌ (S)-3-hydroxyhexanoyl-CoA  (intracellular)
   Genes: ABC2671

14. (S)-hydroxyoctanoyl-CoA:NAD+ oxidoreductase, EC 1.1.1.211, 1.1.1.35
   H(+) + NADH(2-) + 3-oxooctanoyl-CoA ⇌ (S)-3-hydroxyoctanoyl-CoA + NAD(+)  (intracellular)
   Genes: ABC2990

15. (S)-Hydroxyoctanoyl-CoA hydro-lyase, EC 4.2.1.17, 4.2.1.74
   H2O + trans-oct-2-enoyl-CoA ⇌ (S)-3-hydroxyoctanoyl-CoA  (intracellular)
   Genes: ABC2671

16. (S)-hydroxydecanoyl-CoA:NAD+ oxidoreductase, EC 1.1.1.211, 1.1.1.35
   H(+) + NADH(2-) + 3-oxodecanoyl-CoA ⇌ (S)-3-hydroxydecanoyl-CoA + NAD(+)  (intracellular)
   Genes: ABC2990

17. (S)-Hydroxydecanoyl-CoA hydro-lyase, EC 4.2.1.17, 4.2.1.74
   H2O + trans-dec-2-enoyl-CoA ⇌ (S)-3-hydroxydecanoyl-CoA  (intracellular)
   Genes: ABC2671 or MetaCyc_GHMP_1572_MONOMER or MetaCyc_GHMP_1878_MONOMER or MetaCyc_GHMP_2752_MONOMER or MetaCyc_GHMP_3991_MONOMER

18. (S)-3-hydroxydodecanoyl-CoA:NAD+ oxidoreductase, EC 1.1.1.211, 1.1.1.35
   H(+) + NADH(2-) + 3-oxolauroyl-CoA ⇌ (S)-3-hydroxylauroyl-CoA + NAD(+)  (intracellular)
   Genes: ABC2990

19. (S)-3-Hydroxydodecanoyl-CoA hydro-lyase, EC 4.2.1.17, 4.2.1.74
   H2O + trans-dodec-2-enoyl-CoA(4-) ⇌ (S)-3-hydroxylauroyl-CoA  (intracellular)
   Genes: ABC2671

20. primary_alcohol:NAD+ oxidoreductase, EC 1.1.1.1, 1.1.1.71
   H(+) + NADH(2-) + aldehyde ⇌ NAD(+) + a primary alcohol  (intracellular)
   Genes: ABC0046 or ABC3413 or ABC3428 or MetaCyc_GHMP_248_MONOMER or MetaCyc_GHMP_363_MONOMER or MetaCyc_GHMP_52_MONOMER or MetaCyc_GHMP_1026_MONOMER

21. (S)-3-Hydroxytetradecanoyl-CoA:NAD+ oxidoreductase, EC 1.1.1.211, 1.1.1.35
   H(+) + NADH(2-) + 3-oxotetradecanoyl-CoA ⇌ (S)-3-hydroxytetradecanoyl-CoA + NAD(+)  (intracellular)
   Genes: ABC2990

22. (S)-3-Hydroxytetradecanoyl-CoA hydro-lyase, EC 4.2.1.17, 4.2.1.74
   H2O + trans-tetradec-2-enoyl-CoA ⇌ (S)-3-hydroxytetradecanoyl-CoA  (intracellular)
   Genes: ABC2671

23. Aldehyde:NAD+ oxidoreductase, EC 1.2.1.3, 1.2.1.5
   H2O + aldehyde + NAD(+) ⇌ 2 H(+) + NADH(2-) + fatty acid anion  (intracellular)
   Genes: ABC0047 or ABC0470 or ABC1114 or ABC1279 or ABC1818 or ABC3014 or ABC3810 or MetaCyc_GHMP_53_MONOMER or MetaCyc_GHMP_502_MONOMER or MetaCyc_GHMP_1160_MONOMER or MetaCyc_GHMP_1325_MONOMER or MetaCyc_GHMP_1886_MONOMER or MetaCyc_GHMP_3096_MONOMER or MetaCyc_GHMP_3890_MONOMER

24. (S)-3-Hydroxyhexadecanoyl-CoA:NAD+ oxidoreductase, EC 1.1.1.211, 1.1.1.35
   H(+) + NADH(2-) + 3-oxopalmitoyl-CoA(4-) ⇌ NAD(+) + (S)-3-hydroxypalmitoyl-CoA  (intracellular)
   Genes: ABC2990

25. (S)-3-Hydroxyhexadecanoyl-CoA hydro-lyase, EC 4.2.1.17, 4.2.1.74
   H2O + (E)-hexadec-2-enoyl-CoA ⇌ (S)-3-hydroxypalmitoyl-CoA  (intracellular)
   Genes: ABC2671

26. Palmitate:CoA ligase (AMP-forming), EC 6.2.1.12, 6.2.1.3
   diphosphate(3-) + AMP + palmitoyl-CoA ⇌ palmitate + CoA + ATP  (intracellular)
   Genes: ABC2673 or ABC3618